Geobacter_mEmC_34_nex (diana-sz/community_ecms): [array([], dtype='<U1')] (part 1 of 2)
Organism: an organism or community that the file does not name
536 reactions.

1. ACt2
   Acetate [extracellular space] + H+ [extracellular space] <-> Acetate [cytosol] + H+ [cytosol]

2. Acetate kinase, EC 2.7.2.1, 2.7.2.15
   Acetate + ATP C10H12N5O13P3 <-> Acetyl phosphate + ADP C10H12N5O10P2  (cytosol)

3. Phosphotransacetylase, EC 2.3.1.8
   Acetyl-CoA + Phosphate <-> Acetyl phosphate + CoA  (cytosol)

4. ATO
   Acetate + Succinyl-CoA -> Acetyl-CoA + Succinate  (cytosol)

5. AACPAT
   Acetyl-CoA + Acyl carrier Protein -> Acetyl acyl-carrier protein + CoA  (cytosol)

6. ACMAT1
   Acetyl acyl-carrier protein + H+ + Malonyl acyl carrier protein -> Acetoacetyl acyl carrier protein + Acyl carrier Protein + CO2  (cytosol)

7. 3R 3 Hydroxybutanoyl acyl carrier proteinNADP oxidoreductase
   Acetoacetyl acyl carrier protein + H+ + NADPH -> 3R 3 Hydroxybutanoyl acyl carrier protein + NADP+  (cytosol)

8. 3R 3 Hydroxybutanoyl acyl carrier protein hydro lyase
   3R 3 Hydroxybutanoyl acyl carrier protein -> But 2 enoyl acyl carrier protein + H2O  (cytosol)

9. Butyryl acyl carrier proteinmalonyl CoA C acyltransferase
   But 2 enoyl acyl carrier protein + H+ + NADH -> Butyryl acyl carrier protein + NAD+  (cytosol)

10. Butyryl acyl carrier proteinmalonyl acyl carrier proteinC acyltransferase decarboxylating
   Butyryl acyl carrier protein + H+ + Malonyl acyl carrier protein -> 3 Oxohexanoyl acyl carrier protein + Acyl carrier Protein + CO2  (cytosol)

11. 3R 3 Hydroxyhexanoyl acyl carrier proteinNADP oxidoreductase
   3 Oxohexanoyl acyl carrier protein + H+ + NADPH -> 3 Hydroxyhexanoyl acp + NADP+  (cytosol)

12. 3R 3 Hydroxybutanoyl acyl carrier protein hydro lyase
   3 Hydroxyhexanoyl acp -> Trans Hex 2 enoyl acp + H2O  (cytosol)

13. Hexanoyl acyl carrier proteinmalonyl CoA C acyltransferase
   Trans Hex 2 enoyl acp + H+ + NADH -> Hexanoyl acyl carrier protein + NAD+  (cytosol)

14. Hexanoyl acyl carrier proteinmalonyl acyl carrier protein C acyltransferase
   H+ + Hexanoyl acyl carrier protein + Malonyl acyl carrier protein -> 3 Oxooctanoyl acyl carrier protein + Acyl carrier Protein + CO2  (cytosol)

15. 3R 3 Hydroxyoctanoyl acyl carrier proteinNADP oxidoreductase
   3 Oxooctanoyl acyl carrier protein + H+ + NADPH -> 3 Hydroxyoctanoyl acyl carrier protein + NADP+  (cytosol)

16. 3R 3 Hydroxybutanoyl acyl carrier protein hydro lyase
   3 Hydroxyoctanoyl acyl carrier protein -> Trans Oct 2 enoyl acp + H2O  (cytosol)

17. Octanoyl acyl carrier proteinmalonyl CoA C acyltransferase
   Trans Oct 2 enoyl acp + H+ + NADH -> NAD+ + Octanoyl acyl carrier protein  (cytosol)

18. Octanoyl acyl carrier proteinmalonyl acyl carrier protein C acyltransferase decarboxylating
   H+ + Malonyl acyl carrier protein + Octanoyl acyl carrier protein -> 3 Oxodecanoyl acyl carrier protein + Acyl carrier Protein + CO2  (cytosol)

19. 3R 3 Hydroxydecanoyl acyl carrier proteinNADP oxidoreductase
   3 Oxodecanoyl acyl carrier protein + H+ + NADPH -> 3R 3 Hydroxydecanoyl acyl carrier protein + NADP+  (cytosol)

20. 3R 3 Hydroxybutanoyl acyl carrier protein hydro lyase
   3R 3 Hydroxydecanoyl acyl carrier protein -> Trans Dec 2 enoyl acyl carrier protein + H2O  (cytosol)

21. Decanoyl acyl carrier proteinmalonyl CoA C acyltransferase
   Trans Dec 2 enoyl acyl carrier protein + H+ + NADH -> Decanoyl acyl carrier protein + NAD+  (cytosol)

22. Decanoyl acyl carrier proteinmalonyl acyl carrier protein C acyltransferase
   Decanoyl acyl carrier protein + H+ + Malonyl acyl carrier protein -> 3 Oxododecanoyl acyl carrier protein + Acyl carrier Protein + CO2  (cytosol)

23. 3R 3 Hydroxydodecanoyl acyl carrier proteinNADP oxidoreductase
   3 Oxododecanoyl acyl carrier protein + H+ + NADPH -> 3 Hydroxydodecanoyl acyl carrier protein + NADP+  (cytosol)

24. 3R 3 Hydroxybutanoyl acyl carrier protein hydro lyase
   3 Hydroxydodecanoyl acyl carrier protein -> Trans Dodec 2 enoyl acyl carrier protein + H2O  (cytosol)

25. Dodecanoyl acyl carrier protein malonyl CoA C acyltransferase
   Trans Dodec 2 enoyl acyl carrier protein + H+ + NADH -> Dodecanoyl acyl carrier protein + NAD+  (cytosol)

26. Dodecanoyl acyl carrier proteinmalonyl acyl carrier protein C acyltransferase
   Dodecanoyl acyl carrier protein + H+ + Malonyl acyl carrier protein -> 3 Oxotetradecanoyl acyl carrier protein + Acyl carrier Protein + CO2  (cytosol)

27. 3R 3 Hydroxytetradecanoyl acyl carrier proteinNADP oxidoreductase
   3 Oxotetradecanoyl acyl carrier protein + H+ + NADPH -> 3R 3 Hydroxytetradecanoyl acyl carrier protein + NADP+  (cytosol)

28. 3R 3 Hydroxypalmitoyl acyl carrier protein hydro lyase
   3R 3 Hydroxytetradecanoyl acyl carrier protein -> Trans Tetradec 2 enoyl acyl carrier protein + H2O  (cytosol)

29. Tetradecanoyl acyl carrier proteinmalonyl CoA C acyltransferase
   Trans Tetradec 2 enoyl acyl carrier protein + H+ + NADH -> NAD+ + Tetradecanoyl acyl carrier protein  (cytosol)

30. Tetradecanoyl acyl carrier proteinmalonyl acyl carrier protein C acyltransferase
   H+ + Malonyl acyl carrier protein + Tetradecanoyl acyl carrier protein -> 3 Oxohexadecanoyl acp + Acyl carrier Protein + CO2  (cytosol)

31. 3R 3 Hydroxypalmitoyl acyl carrier proteinNADP oxidoreductase
   3 Oxohexadecanoyl acp + H+ + NADPH -> 3R 3 Hydroxypalmitoyl acyl carrier protein + NADP+  (cytosol)

32. 3R 3 Hydroxypalmitoyl acyl carrier protein hydro lyase
   3R 3 Hydroxypalmitoyl acyl carrier protein -> Trans Hexadec 2 enoyl acyl carrier protein + H2O  (cytosol)

33. Hexadecanoyl acyl carrier proteinmalonyl CoA C acyltransferase
   Trans Hexadec 2 enoyl acyl carrier protein + H+ + NADH -> Hexadecanoyl acyl carrier protein + NAD+  (cytosol)

34. HDACPHL
   H2O + Hexadecanoyl acyl carrier protein -> Acyl carrier Protein + H+ + Hexadecanoate (n-C16:0)  (cytosol)

35. Malonyl CoAacyl carrier protein S malonyltransferase
   Acyl carrier Protein + Malonyl CoA -> CoA + Malonyl acyl carrier protein  (cytosol)

36. Hexadecanoyl acyl carrier proteinmalonyl acyl carrier protein C acyltransferase
   H+ + Hexadecanoyl acyl carrier protein + Malonyl acyl carrier protein -> 3 Oxooctadecanoyl acp + Acyl carrier Protein + CO2  (cytosol)

37. 3R 3 Hydroxyoctadecanoyl acyl carrier proteinNADP oxidoreductase
   3 Oxooctadecanoyl acp + H+ + NADPH -> 3R 3 Hydroxyoctadecanoyl acyl carrier protein + NADP+  (cytosol)

38. 3R 3 Hydroxyoctadecanoyl acyl carrier protein hydro lyase
   3R 3 Hydroxyoctadecanoyl acyl carrier protein -> Trans Octadec 2 enoyl acyl carrier protein + H2O  (cytosol)

39. Octadecanoyl acyl carrier proteinmalonyl CoA C acyltransferase
   Trans Octadec 2 enoyl acyl carrier protein + H+ + NADH -> NAD+ + Octadecanoyl acyl carrier protein  (cytosol)

40. ODACPHL
   H2O + Octadecanoyl acyl carrier protein -> Acyl carrier Protein + H+ + Octadecanoate (n-C18:0)  (cytosol)

41. UGSAT
   Acyl carrier Protein + H+ + UDP-2,3-bis(3-hydroxytetradecanoyl)glucosamine <-> 3R 3 Hydroxytetradecanoyl acyl carrier protein + UDP-3-O-(3-hydroxytetradecanoyl)-D-glucosamine  (cytosol)

42. UACAT
   3R 3 Hydroxytetradecanoyl acyl carrier protein + UDP-N-acetyl-D-glucosamine -> Acyl carrier Protein + UDP-3-O-(3-hydroxytetradecanoyl)-N-acetylglucosamine  (cytosol)

43. UDP-3-O-acetylglucosamine deacetylase, EC 3.5.1.108
   H2O + UDP-3-O-(3-hydroxytetradecanoyl)-N-acetylglucosamine -> Acetate + UDP-3-O-(3-hydroxytetradecanoyl)-D-glucosamine  (cytosol)

44. METACH
   O Acetyl L homoserine + Hydrogen sulfide <-> Acetate + H+ + hcys-L  (cytosol)

45. AHC
   S-Adenosyl-L-homocysteine + H2O <-> Adenosine + hcys-L  (cytosol)

46. Adenosine kinase, EC 2.7.1.20, 2.7.1.74
   Adenosine + ATP C10H12N5O13P3 -> ADP C10H12N5O10P2 + AMP + H+  (cytosol)

47. Cystathionine beta synthase, EC 4.2.1.22
   hcys-L + ser-L -> cysth-L + H2O  (cytosol)

48. CTL
   cysth-L + H2O -> 2-Oxobutanoate + cys-L + H+ + Ammonia  (cytosol)

49. 2-aceto-2-hydroxybutanoate synthase, EC 2.2.1.6
   2-Oxobutanoate + H+ + Pyruvate -> (S)-2-Aceto-2-hydroxybutanoate + CO2  (cytosol)

50. Ketol-acid reductoisomerase (2-Acetolactate), EC 1.1.1.86
   (S)-2-Aceto-2-hydroxybutanoate + H+ + NADPH <-> (R)-2,3-Dihydroxy-3-methylpentanoate + NADP+  (cytosol)

51. Dihydroxy-acid dehydratase (2,3-dihydroxy-3-methylpentanoate), EC 4.2.1.9
   (R)-2,3-Dihydroxy-3-methylpentanoate -> (S)-3-Methyl-2-oxopentanoate + H2O  (cytosol)

52. Isoleucine transaminase, EC 2.6.1.42
   2-Oxoglutarate + ile-L <-> (S)-3-Methyl-2-oxopentanoate + glu-L  (cytosol)

53. 2-oxoisovalerate dehydrogenase (acylating; 3-methyl-2-oxopentanoate), EC 1.2.1, 1.2.1.25
   (S)-3-Methyl-2-oxopentanoate + CoA + NAD+ -> 2-Methylbutanoyl-CoA + CO2 + NADH  (cytosol)

54. B-ketoacyl synthetase (Anteiso-C15:0), EC 2.3.1.41
   2-Methylbutanoyl-CoA + 14 H+ + 5 Malonyl CoA + 10 NADPH -> 5 CO2 + 6 CoA + Fatty acid (Anteiso-C15:0) + 4 H2O + 10 NADP+  (cytosol)

55. agg_GS13m
   0.0222841 Meso-2,6-Diaminoheptanedioate + 0.0177014 3-Phospho-D-glycerate + 0.021846 2-Oxoglutarate + 0.0222841 ala-D + 0.372353 ala-L + 0.201577 arg-L + 0.164274 asn-L + 0.164274 asp-L + 18.2188 ATP C10H12N5O13P3 + 0.000940527 Calcium + 0.0401292 CTP C9H12N3O14P3 + 0.0624098 cys-L + 0.020714 DATP C10H12N5O12P3 + 0.0207147 DCTP C9H12N3O13P3 + 0.0207147 DGTP C10H12N5O13P3 + 0.0207147 DTTP C10H13N2O14P3 + 0.001307 Fatty acid (Iso-C14:0) + 0.0623911 Fatty acid (Iso-C15:0) + 0.00273332 Fatty acid (Anteiso-C15:0) + 0.011171 Fatty acid (Iso-C17:1) + 0.191964 Glyceraldehyde 3-phosphate + 0.0265521 D-Glucose 6-phosphate + 0.179339 gln-L + 0.0222841 glu-D + 0.179339 glu-L + 0.4175 Glycine + 0.925926 Glycogen C6H10O5 + 0.0646526 GTP C10H12N5O14P3 + 13.0739 H2O + 0.225998 Hexadecanoate (n-C16:0) + 0.276897 Hexadecenoate (n-C16:1) + 0.0645619 his-L + 0.19799 ile-L + 0.221964 Potassium + 0.307028 leu-L + 0.233858 lys-L + 0.104734 met-L + 0.0319779 Magnesium + 0.0213912 myrt + 0.0177014 NAD+ + 0.0566873 NADPH + 0.0613934 Ammonium + 0.0038623 Octadecanoate (n-C18:0) + 0.0231144 Octadecenoate (n-C18:1) + 0.0177014 Phosphoenolpyruvate + 0.126254 phe-L + 0.283818 Diphosphate + 0.150644 pro-L + 0.0177014 Alpha-D-Ribose 5-phosphate + 0.471859 ser-L + 0.172882 thr-L + 0.0387371 trp-L + 0.0939734 tyr-L + 0.0340851 UDP-N-acetyl-D-glucosamine + 0.0222841 UDP-N-acetylmuramate + 0.0118009 UDPglucose + 0.043314 UTP C9H11N2O15P3 + 0.288377 val-L -> 18.1663 ADP C10H12N5O10P2 + 18.2052 H+ + 0.0177014 NADH + 0.056687 NADP+ + 18.2144 Phosphate  (cytosol)

56. N-acetylglutamate synthase, EC 2.3.1.1
   Acetyl-CoA + glu-L -> N-Acetyl-L-glutamate + CoA + H+  (cytosol)

57. Acetylglutamate kinase, EC 2.7.2.8
   N-Acetyl-L-glutamate + ATP C10H12N5O13P3 -> N-Acetyl-L-glutamyl 5-phosphate + ADP C10H12N5O10P2  (cytosol)

58. N-acetyl-g-glutamyl-phosphate reductase, EC 1.2.1.38
   N-Acetyl-L-glutamate 5-semialdehyde + NADP+ + Phosphate <-> N-Acetyl-L-glutamyl 5-phosphate + H+ + NADPH  (cytosol)

59. Ornithine transacetylase, EC 2.3.1.35
   N2-Acetyl-L-ornithine + glu-L <-> N-Acetyl-L-glutamate + orn-L  (cytosol)

60. Ornithine carbamoyltransferase, EC 2.1.3.3
   Carbamoyl phosphate + orn-L <-> citr-L + H+ + Phosphate  (cytosol)

61. Argininosuccinate synthase, EC 6.3.4.5
   asp-L + ATP C10H12N5O13P3 + citr-L -> AMP + N(omega)-(L-Arginino)succinate + H+ + Diphosphate  (cytosol)

62. Argininosuccinate lyase, EC 4.3.2.1
   N(omega)-(L-Arginino)succinate <-> arg-L + Fumarate  (cytosol)

63. Arginine decarboxylase, EC 4.1.1.19
   arg-L + H+ -> Agmatine + CO2  (cytosol)

64. FRD5, EC 1.3.99.1
   Menaquinone 7 + Succinate <-> Fumarate + Menaquinol 7  (cytosol)

65. Fumarase, EC 4.2.1.2
   Fumarate + H2O <-> mal-L  (cytosol)

66. MALt6
   H+ [extracellular space] + mal-L [extracellular space] <-> H+ [cytosol] + mal-L [cytosol]

67. Malate dehydrogenase, EC 1.1.1.299, 1.1.1.37
   mal-L + NAD+ <-> H+ + NADH + Oxaloacetate  (cytosol)

68. ASPTA1
   2-Oxoglutarate + asp-L <-> glu-L + Oxaloacetate  (cytosol)

69. Acetylornithine transaminase, EC 2.6.1.11
   N2-Acetyl-L-ornithine + 2-Oxoglutarate <-> N-Acetyl-L-glutamate 5-semialdehyde + glu-L  (cytosol)

70. L-alanine transaminase, EC 2.6.1.2
   2-Oxoglutarate + ala-L <-> glu-L + Pyruvate  (cytosol)

71. Dihydrofolate synthase, EC 6.3.2.12, 6.3.2.17
   ATP C10H12N5O13P3 + Dihydropteroate + glu-L -> ADP C10H12N5O10P2 + 7,8-Dihydrofolate + H+ + Phosphate  (cytosol)

72. DHFOR2
   7,8-Dihydrofolate + NADP+ <-> Folate + NADPH  (cytosol)

73. DHFOR3
   Folate + H+ + 2 NADPH <-> 2 NADP+ + 5,6,7,8-Tetrahydrofolate  (cytosol)

74. Phosphoribosylaminoimidazolecarboxamide formyltransferase, EC 2.1.2.3
   10-Formyltetrahydrofolate + 5-Amino-1-(5-Phospho-D-ribosyl)imidazole-4-carboxamide <-> 5-Formamido-1-(5-phospho-D-ribosyl)imidazole-4-carboxamide + 5,6,7,8-Tetrahydrofolate  (cytosol)

75. IMP cyclohydrolase, EC 2.1.2.3, 3.5.4.10
   H2O + IMP <-> 5-Formamido-1-(5-phospho-D-ribosyl)imidazole-4-carboxamide  (cytosol)

76. Dihydrofolate reductase, EC 1.5.1.3
   7,8-Dihydrofolate + H+ + NADPH <-> NADP+ + 5,6,7,8-Tetrahydrofolate  (cytosol)

77. Phosphoribosylglycinamide formyltransferase, EC 2.1.2.2
   10-Formyltetrahydrofolate + N1-(5-Phospho-D-ribosyl)glycinamide <-> N2-Formyl-N1-(5-phospho-D-ribosyl)glycinamide + H+ + 5,6,7,8-Tetrahydrofolate  (cytosol)

78. Phosphoribosylformylglycinamidine synthase, EC 6.3.5.3
   ATP C10H12N5O13P3 + N2-Formyl-N1-(5-phospho-D-ribosyl)glycinamide + gln-L + H2O -> ADP C10H12N5O10P2 + 2-(Formamido)-N1-(5-phospho-D-ribosyl)acetamidine + glu-L + 2 H+ + Phosphate  (cytosol)

79. Phosphoribosylaminoimidazole synthase, EC 6.3.3.1
   ATP C10H12N5O13P3 + 2-(Formamido)-N1-(5-phospho-D-ribosyl)acetamidine -> ADP C10H12N5O10P2 + 5-amino-1-(5-phospho-D-ribosyl)imidazole + H+ + Phosphate  (cytosol)

80. 4 amino 5 hydroxymethyl 2 methylpyrimidine synthetase
   5-amino-1-(5-phospho-D-ribosyl)imidazole + H2O -> 4-Amino-5-hydroxymethyl-2-methylpyrimidine + Glycolaldehyde + 0.5 O2 + Phosphate  (cytosol)

81. Hydroxymethylpyrimidine kinase (ATP), EC 2.7.1.49
   4-Amino-5-hydroxymethyl-2-methylpyrimidine + ATP C10H12N5O13P3 -> 4-Amino-2-methyl-5-phosphomethylpyrimidine + ADP C10H12N5O10P2 + H+  (cytosol)

82. Phosphomethylpyrimidine kinase, EC 2.7.4.7
   4-Amino-2-methyl-5-phosphomethylpyrimidine + ATP C10H12N5O13P3 -> 2-Methyl-4-amino-5-hydroxymethylpyrimidine diphosphate + ADP C10H12N5O10P2  (cytosol)

83. Thiamine-phosphate diphosphorylase, EC 2.5.1.3
   2-Methyl-4-amino-5-hydroxymethylpyrimidine diphosphate + 4-Methyl-5-(2-phosphoethyl)-thiazole + H+ -> Diphosphate + Thiamin monophosphate  (cytosol)

84. Thiamine-phosphate kinase, EC 2.7.4.16
   ATP C10H12N5O13P3 + Thiamin monophosphate -> ADP C10H12N5O10P2 + Thiamine diphosphate  (cytosol)

85. 2-oxoglutarate decarboxylase, EC 4.1.1.71
   2-Oxoglutarate + 2 H+ + Thiamine diphosphate -> CO2 + Succinate semialdehyde-thiamin diphosphate anion  (cytosol)

86. 2-succinyl-6-hydroxy-2,4-cyclohexadiene 1-carboxylate synthase
   Isochorismate + Succinate semialdehyde-thiamin diphosphate anion -> 2-Succinyl-6-hydroxy-2,4-cyclohexadiene-1-carboxylate + H+ + Pyruvate + Thiamine diphosphate  (cytosol)

87. O-succinylbenzoate-CoA synthase, EC 4.2.1.113
   2-Succinyl-6-hydroxy-2,4-cyclohexadiene-1-carboxylate -> H2O + O-Succinylbenzoate  (cytosol)

88. O-succinylbenzoate-CoA ligase, EC 6.2.1.26
   ATP C10H12N5O13P3 + CoA + O-Succinylbenzoate -> AMP + Diphosphate + O-Succinylbenzoyl-CoA  (cytosol)

89. Naphthoate synthase, EC 4.1.3.36
   O-Succinylbenzoyl-CoA -> CoA + 1,4-Dihydroxy-2-naphthoate  (cytosol)

90. 1,4-dihydroxy-2-naphthoate octaprenyltransferase
   1,4-Dihydroxy-2-naphthoate + NAD+ + All-trans-Octaprenyl diphosphate -> 2-Demethylmenaquinone 8 + CO2 + NADH + Diphosphate  (cytosol)

91. S-adenosylmethione:2-demethylmenaquinone methyltransferase
   2-Demethylmenaquinone 8 + S-Adenosyl-L-methionine -> S-Adenosyl-L-homocysteine + H+ + Menaquinone 8  (cytosol)

92. S-adenosylhomocysteine nucleosidase, EC 3.2.2.9
   S-Adenosyl-L-homocysteine + H2O -> Adenine + S-Ribosyl-L-homocysteine  (cytosol)

93. Adenine phosphoribosyltransferase, EC 2.4.2.7, 2.4.2.8
   Adenine + 5-Phospho-alpha-D-ribose 1-diphosphate -> AMP + Diphosphate  (cytosol)

94. Acetolactate synthase, EC 2.2.1.6
   H+ + 2 Pyruvate -> (S)-2-Acetolactate + CO2  (cytosol)

95. Ketol-acid reductoisomerase (2,3-dihydroxy-3-methylbutanoate), EC 1.1.1.383, 1.1.1.86
   (R)-2,3-Dihydroxy-3-methylbutanoate + NADP+ <-> (S)-2-Acetolactate + H+ + NADPH  (cytosol)

96. Dihydrodipicolinate synthase
   L-Aspartate 4-semialdehyde + Pyruvate -> 2,3-Dihydrodipicolinate + 2 H2O + H+  (cytosol)

97. Dihydrodipicolinate reductase (NADPH), EC 1.3.1.26
   2,3-Dihydrodipicolinate + H+ + NADPH -> NADP+ + 2,3,4,5-Tetrahydrodipicolinate  (cytosol)

98. APAT
   Acetyl-CoA + H2O + 2,3,4,5-Tetrahydrodipicolinate <-> N Acetyl L 2 amino 6 oxopimelate C9H11NO6 + CoA  (cytosol)

99. Tetrahydrodipicolinate succinylase, EC 2.3.1.117
   H2O + Succinyl-CoA + 2,3,4,5-Tetrahydrodipicolinate -> CoA + N-Succinyl-2-L-amino-6-oxoheptanedioate  (cytosol)

100. Succinyldiaminopimelate transaminase, EC 2.6.1.17
   2-Oxoglutarate + N-Succinyl-LL-2,6-diaminoheptanedioate <-> glu-L + N-Succinyl-2-L-amino-6-oxoheptanedioate  (cytosol)

101. Glutamine synthetase, EC 6.3.1.2
   ATP C10H12N5O13P3 + glu-L + Ammonium -> ADP C10H12N5O10P2 + gln-L + H+ + Phosphate  (cytosol)

102. ADCOBHEXS
   Adenosyl cobyrinate diamide + 4 ATP C10H12N5O13P3 + 4 gln-L + 4 H2O -> Adenosyl-cobyric acid + 4 ADP C10H12N5O10P2 + 4 glu-L + 4 H+ + 4 Phosphate  (cytosol)

103. ADCOBAS
   1ap2ol + Adenosyl-cobyric acid -> adcoba + H2O  (cytosol)

104. ADCOBAK
   adcoba + ATP C10H12N5O13P3 -> adcobap + ADP C10H12N5O10P2 + H+  (cytosol)

105. Adenosyl cobinamide phosphate guanyltransferase, EC 2.7.7.62
   adcobap + GTP C10H12N5O14P3 + H+ -> adgcoba + Diphosphate  (cytosol)

106. Adenosylcobalamin 5'-phosphate synthase, EC 2.7.8.26
   adgcoba + 0.5 H+ + 0.5 NAD+ + N1-(alpha-D-ribosyl)-5,6-dimethylbenzimidazole -> cobamcoa + GMP + 0.5 NADH  (cytosol)

107. COBAT
   cobamcoa + Phosphate + Diphosphate <-> ATP C10H12N5O13P3 + Cob(I)alamin + 0.5 Hydrogen peroxide + H+  (cytosol)

108. Guanylate kinase (GMP:ATP), EC 2.7.4.8
   ATP C10H12N5O13P3 + GMP <-> ADP C10H12N5O10P2 + GDP C10H12N5O11P2  (cytosol)

109. Glutamate 5-kinase, EC 2.7.2.11
   ATP C10H12N5O13P3 + glu-L -> ADP C10H12N5O10P2 + L-Glutamate 5-phosphate  (cytosol)

110. Glutamate-5-semialdehyde dehydrogenase, EC 1.2.1.41
   L-Glutamate 5-phosphate + H+ + NADPH -> L-Glutamate 5-semialdehyde + NADP+ + Phosphate  (cytosol)

111. L-glutamate 5-semialdehyde dehydratase (spontaneous)
   L-Glutamate 5-semialdehyde <-> 1-Pyrroline-5-carboxylate + H2O + H+  (cytosol)

112. 1-pyrroline-5-carboxylate dehydrogenase, EC 1.2.1.88, 1.5.1.12
   1-Pyrroline-5-carboxylate + 2 H2O + NAD+ -> glu-L + H+ + NADH  (cytosol)

113. Glutamate racemase, EC 5.1.1.3
   glu-D <-> glu-L  (cytosol)

114. Glutamate synthase (Ferredoxin)
   2-Oxoglutarate + fdxr-4:2_c + gln-L + 2 H+ <-> fdxo-4:2_c + 2 glu-L  (cytosol)

115. CODH
   CO + fdxo-4:2_c + H2O -> CO2 + fdxr-4:2_c + 2 H+  (cytosol)

116. FNOR
   fdxr-4:2_c + H+ + NADP+ -> fdxo-4:2_c + NADPH  (cytosol)

117. CPPPGOAN
   2 S-Adenosyl-L-methionine + Coproporphyrinogen III + 2 fdxo-4:2_c + 2 NADPH -> 2 CO2 + 2 dad-5 + 2 fdxr-4:2_c + 2 H+ + 2 met-L + 2 NADP+ + Protoporphyrinogen IX  (cytosol)

118. NIT2
   8 ATP C10H12N5O13P3 + 4 fdxr-4:2_c + 8 H2O + 2 H+ + Nitrogen -> 8 ADP C10H12N5O10P2 + 4 fdxo-4:2_c + Hydrogen + 2 Ammonium + 8 Phosphate  (cytosol)

119. OOR
   2-Oxoglutarate + CoA + fdxo-4:2_c -> CO2 + fdxr-4:2_c + H+ + Succinyl-CoA  (cytosol)

120. Pyruvate synthase
   CoA + fdxo-4:2_c + Pyruvate <-> Acetyl-CoA + CO2 + fdxr-4:2_c + H+  (cytosol)

121. Acetyl-CoA carboxylase, EC 6.4.1.2
   Acetyl-CoA + ATP C10H12N5O13P3 + Bicarbonate -> ADP C10H12N5O10P2 + H+ + Malonyl CoA + Phosphate  (cytosol)

122. B-ketoacyl synthetase (Iso-C14:0), EC 2.3.1.41
   14 H+ + Isobutyryl-CoA + 5 Malonyl CoA + 10 NADPH -> 5 CO2 + 6 CoA + Fatty acid (Iso-C14:0) + 4 H2O + 10 NADP+  (cytosol)

123. B-ketoacyl synthetase (n-C18:1)
   Acetyl-CoA + 22 H+ + 8 Malonyl CoA + 15 NADPH -> 8 CO2 + 9 CoA + 7 H2O + 15 NADP+ + Octadecenoate (n-C18:1)  (cytosol)

124. B-ketoacyl synthetase (Iso-C15:0), EC 2.3.1.41
   14 H+ + Isovaleryl-CoA + 5 Malonyl CoA + 10 NADPH -> 5 CO2 + 6 CoA + Fatty acid (Iso-C15:0) + 4 H2O + 10 NADP+  (cytosol)

125. B-ketoacyl synthetase (n-C16:1)
   Acetyl-CoA + 19 H+ + 7 Malonyl CoA + 13 NADPH -> 7 CO2 + 8 CoA + 6 H2O + Hexadecenoate (n-C16:1) + 13 NADP+  (cytosol)

126. B-ketoacyl synthetase (Iso-C17:1), EC 2.3.1.41
   16 H+ + Isovaleryl-CoA + 6 Malonyl CoA + 11 NADPH -> 6 CO2 + 7 CoA + Fatty acid (Iso-C17:1) + 5 H2O + 11 NADP+  (cytosol)

127. Citrate synthase, EC 2.3.3.1, 2.3.3.16, 2.3.3.3
   Acetyl-CoA + H2O + Oxaloacetate -> Citrate + CoA + H+  (cytosol)

128. Aconitate hydratase, EC 4.2.1.3
   Citrate <-> Isocitrate  (cytosol)

129. ICDHy
   Isocitrate + NADP+ <-> 2-Oxoglutarate + CO2 + NADPH  (cytosol)

130. AKGD
   2-Oxoglutarate + CoA + NAD+ -> CO2 + NADH + Succinyl-CoA  (cytosol)

131. GLUDx
   2-Oxoglutarate + H+ + NADH + Ammonium -> glu-L + H2O + NAD+  (cytosol)

132. Glutamyl-tRNA synthetase, EC 6.1.1, 6.1.1.17, 6.1.1.24
   ATP C10H12N5O13P3 + glu-L + TRNA (Glu) -> AMP + L-Glutamyl-tRNA(Glu) + H+ + Diphosphate  (cytosol)

133. Glutamyl-tRNA reductase, EC 1.2.1.70
   L-Glutamyl-tRNA(Glu) + 2 H+ + NADPH -> L-Glutamate 1-semialdehyde + NADP+ + TRNA (Glu)  (cytosol)

134. Glutamate-1-semialdehyde aminotransferase, EC 5.4.3.8
   L-Glutamate 1-semialdehyde <-> 5-Amino-4-oxopentanoate  (cytosol)

135. Porphobilinogen synthase, EC 4.2.1.24
   2 5-Amino-4-oxopentanoate -> 2 H2O + H+ + Porphobilinogen  (cytosol)

136. Hydroxymethylbilane synthase, EC 2.5.1.61, 4.3.1.8
   H2O + 4 Porphobilinogen -> Hydroxymethylbilane + 4 Ammonium  (cytosol)

137. Uroporphyrinogen-III synthase, EC 4.2.1.75
   Hydroxymethylbilane -> H2O + Uroporphyrinogen III  (cytosol)

138. Uroporphyrinogen methyltransferase, EC 2.1.1.107
   2 S-Adenosyl-L-methionine + Uroporphyrinogen III -> 2 S-Adenosyl-L-homocysteine + H+ + Dihydrosirohydrochlorin C42H40N4O16  (cytosol)

139. Precorrin-2 C20-methyltransferase, EC 2.1.1.130
   S-Adenosyl-L-methionine + Dihydrosirohydrochlorin C42H40N4O16 -> S-Adenosyl-L-homocysteine + H+ + Precorrin 3 A  (cytosol)

140. PC3BS
   H+ + 0.5 O2 + Precorrin 3 A -> Precorrin 3B  (cytosol)

141. Precorrin-3B C17-methyltransferase, EC 2.1.1.131
   S-Adenosyl-L-methionine + Precorrin 3B -> S-Adenosyl-L-homocysteine + 3 H+ + Precorrin 4  (cytosol)

142. Precorrin-4 C11-methyltransferase, EC 2.1.1.133
   S-Adenosyl-L-methionine + Precorrin 4 -> S-Adenosyl-L-homocysteine + H+ + Precorrin 5  (cytosol)

143. PRE6AS
   S-Adenosyl-L-methionine + H2O + Precorrin 5 -> Acetate + S-Adenosyl-L-homocysteine + H+ + Precorrin 6A  (cytosol)

144. Precorrin-6A reductase, EC 1.3.1.54
   H+ + NADPH + Precorrin 6A -> NADP+ + Precorrin 6B  (cytosol)

145. Precorrin-6Y C5,15-methyltransferase (decarboxylating), EC 2.1.1.132
   2 S-Adenosyl-L-methionine + Precorrin 6B -> 2 S-Adenosyl-L-homocysteine + CO2 + 2 H+ + Precorrin 8  (cytosol)

146. Precorrin-8X methylmutase, EC 5.4.99.61
   H+ + Precorrin 8 -> Hydrogenobyrinate  (cytosol)

147. HGBAMS
   2 ATP C10H12N5O13P3 + 2 gln-L + H2O + Hydrogenobyrinate -> 2 ADP C10H12N5O10P2 + 2 glu-L + H+ + Hydrogenobyrinate a,c diamide + Diphosphate  (cytosol)

148. Histidinol-phosphate transaminase, EC 2.6.1.9
   glu-L + 3-(Imidazol-4-yl)-2-oxopropyl phosphate -> 2-Oxoglutarate + H+ + L-Histidinol phosphate  (cytosol)

149. Glutamate dehydrogenase (NADP), EC 1.4.1.13, 1.4.1.3, 1.4.1.4
   2-Oxoglutarate + H+ + NADPH + Ammonium -> glu-L + H2O + NADP+  (cytosol)

150. Leucine transaminase, EC 2.6.1.42, 2.6.1.6, 2.6.1.67
   2-Oxoglutarate + leu-L <-> 4-Methyl-2-oxopentanoate + glu-L  (cytosol)

151. OIVD1
   4-Methyl-2-oxopentanoate + CoA + NAD+ <-> CO2 + Isovaleryl-CoA + NADH  (cytosol)

152. Phenylalanine transaminase, EC 2.6.1.1, 2.6.1.5, 2.6.1.57
   2-Oxoglutarate + phe-L <-> glu-L + Phenylpyruvate  (cytosol)

153. Phosphoserine transaminase, EC 2.6.1.52
   3-Phosphohydroxypyruvate + glu-L -> 2-Oxoglutarate + pser-L  (cytosol)

154. Glutamate synthase (NADPH), EC 1.4.1.13
   2-Oxoglutarate + gln-L + H+ + NADPH -> 2 glu-L + NADP+  (cytosol)

155. Tyrosine transaminase, EC 2.6.1.1, 2.6.1.5, 2.6.1.57
   2-Oxoglutarate + tyr-L <-> 3-(4-Hydroxyphenyl)pyruvate + glu-L  (cytosol)

156. Valine transaminase, EC 2.6.1.42, 2.6.1.6
   2-Oxoglutarate + val-L <-> 3-Methyl-2-oxobutanoate + glu-L  (cytosol)

157. 2-isopropylmalate synthase, EC 2.3.3.13
   3-Methyl-2-oxobutanoate + Acetyl-CoA + H2O -> 3-Carboxy-3-hydroxy-4-methylpentanoate + CoA + H+  (cytosol)

158. 2-isopropylmalate hydratase, EC 4.2.1.33
   2-Isopropylmaleate + H2O <-> 3-Carboxy-3-hydroxy-4-methylpentanoate  (cytosol)

159. 3-methyl-2-oxobutanoate hydroxymethyltransferase, EC 2.1.2.11
   3-Methyl-2-oxobutanoate + H2O + 5,10-Methylenetetrahydrofolate -> 2-Dehydropantoate + 5,6,7,8-Tetrahydrofolate  (cytosol)

160. 2-dehydropantoate 2-reductase, EC 1.1.1.169
   2-Dehydropantoate + H+ + NADPH -> NADP+ + (R)-Pantoate  (cytosol)

161. Pantothenate synthase, EC 6.3.2.1
   ala-B + ATP C10H12N5O13P3 + (R)-Pantoate -> AMP + H+ + (R)-Pantothenate + Diphosphate  (cytosol)

162. Pantothenate kinase, EC 2.7.1.33
   ATP C10H12N5O13P3 + (R)-Pantothenate -> D-4'-Phosphopantothenate + ADP C10H12N5O10P2 + H+  (cytosol)

163. Phosphopantothenate-cysteine ligase, EC 6.3.2.5
   D-4'-Phosphopantothenate + CTP C9H12N3O14P3 + cys-L -> N-((R)-4-Phosphopantothenoyl)-L-cysteine + CDP C9H12N3O11P2 + H+ + Phosphate  (cytosol)

164. Phosphopantothenoylcysteine decarboxylase, EC 4.1.1.36
   N-((R)-4-Phosphopantothenoyl)-L-cysteine + H+ -> CO2 + Pantetheine 4'-phosphate  (cytosol)

165. PTPAT
   ATP C10H12N5O13P3 + H+ + Pantetheine 4'-phosphate <-> Dephospho-CoA + Diphosphate  (cytosol)

166. Dephospho-CoA kinase, EC 2.7.1.24
   ATP C10H12N5O13P3 + Dephospho-CoA -> ADP C10H12N5O10P2 + CoA + H+  (cytosol)

167. Cytidylate kinase (CMP), EC 2.7.4.14, 2.7.4.25
   ATP C10H12N5O13P3 + CMP <-> ADP C10H12N5O10P2 + CDP C9H12N3O11P2  (cytosol)

168. Nucleoside-diphosphate kinase (ATP:CDP), EC 2.7.4.6
   ATP C10H12N5O13P3 + CDP C9H12N3O11P2 <-> ADP C10H12N5O10P2 + CTP C9H12N3O14P3  (cytosol)

169. DMOCT
   CTP C9H12N3O14P3 + 3-Deoxy-D-manno-2-octulosonate -> CMP-3-deoxy-D-manno-octulosonate + Diphosphate  (cytosol)

170. Hydroxymethylpyrimidine kinase (CTP)
   4-Amino-5-hydroxymethyl-2-methylpyrimidine + CTP C9H12N3O14P3 -> 4-Amino-2-methyl-5-phosphomethylpyrimidine + CDP C9H12N3O11P2 + H+  (cytosol)

171. Ribonucleoside-diphosphate reductase (CDP), EC 1.17.4.1
   CDP C9H12N3O11P2 + Reduced thioredoxin -> DCDP C9H12N3O10P2 + H2O + Oxidized thioredoxin  (cytosol)

172. Cytidylate kinase (dCMP), EC 2.7.4.13, 2.7.4.14, 2.7.4.25
   ATP C10H12N5O13P3 + DCMP <-> ADP C10H12N5O10P2 + DCDP C9H12N3O10P2  (cytosol)

173. Nucleoside-diphosphate kinase (ATP:dCDP), EC 2.7.4.6
   ATP C10H12N5O13P3 + DCDP C9H12N3O10P2 <-> ADP C10H12N5O10P2 + DCTP C9H12N3O13P3  (cytosol)

174. Phosphoadenylyl-sulfate reductase (glutaredoxin), EC 1.8.4.8
   2 H+ + Adenosine 3',5'-bisphosphate + Sulfite + Oxidized thioredoxin <-> 3'-Phosphoadenylyl sulfate + Reduced thioredoxin  (cytosol)

175. Ribonucleoside-diphosphate reductase (ADP), EC 1.17.4.1
   ADP C10H12N5O10P2 + Reduced thioredoxin -> DADP C10H12N5O9P2 + H2O + Oxidized thioredoxin  (cytosol)

176. Deoxyadenylate kinase, EC 2.7.4.11, 2.7.4.13, 2.7.4.3
   ATP C10H12N5O13P3 + DAMP <-> ADP C10H12N5O10P2 + DADP C10H12N5O9P2  (cytosol)

177. Nucleoside-diphosphate kinase (ATP:dADP), EC 2.7.4.6
   ATP C10H12N5O13P3 + DADP C10H12N5O9P2 <-> ADP C10H12N5O10P2 + DATP C10H12N5O12P3  (cytosol)

178. Thioredoxin reductase (NADPH), EC 1.6.4.5, 1.8.1.9
   H+ + NADPH + Oxidized thioredoxin -> NADP+ + Reduced thioredoxin  (cytosol)

179. Ribonucleoside-diphosphate reductase (GDP), EC 1.17.4.1
   GDP C10H12N5O11P2 + Reduced thioredoxin -> DGDP C10H12N5O10P2 + H2O + Oxidized thioredoxin  (cytosol)

180. Deoxyguanylate kinase (dGMP:ATP), EC 2.7.4.12, 2.7.4.13, 2.7.4.8
   ATP C10H12N5O13P3 + DGMP <-> ADP C10H12N5O10P2 + DGDP C10H12N5O10P2  (cytosol)

181. Nucleoside-diphosphate kinase (ATP:dGDP), EC 2.7.4.6
   ATP C10H12N5O13P3 + DGDP C10H12N5O10P2 <-> ADP C10H12N5O10P2 + DGTP C10H12N5O13P3  (cytosol)

182. DGTPH
   DGTP C10H12N5O13P3 + H2O -> Deoxyguanosine + Inorganic triphosphate  (cytosol)

183. Adenylate kinase (Inorganic triphosphate), EC 2.7.4.3
   AMP + Inorganic triphosphate <-> ADP C10H12N5O10P2 + Diphosphate  (cytosol)

184. Ribonucleoside-diphosphate reductase (UDP), EC 1.17.4.1
   Reduced thioredoxin + UDP C9H11N2O12P2 -> DUDP C9H11N2O11P2 + H2O + Oxidized thioredoxin  (cytosol)

185. Nucleoside-diphosphate kinase (ATP:dUDP), EC 2.7.4.6
   ATP C10H12N5O13P3 + DUDP C9H11N2O11P2 <-> ADP C10H12N5O10P2 + DUTP C9H11N2O14P3  (cytosol)

186. DUTP diphosphatase, EC 3.6.1.-, 3.6.1.23, 3.6.1.9
   DUTP C9H11N2O14P3 + H2O -> DUMP + H+ + Diphosphate  (cytosol)

187. Thymidylate synthase, EC 2.1.1.45
   DUMP + 5,10-Methylenetetrahydrofolate -> 7,8-Dihydrofolate + DTMP  (cytosol)

188. DTMP kinase, EC 2.7.4.12, 2.7.4.13, 2.7.4.9
   ATP C10H12N5O13P3 + DTMP <-> ADP C10H12N5O10P2 + DTDP C10H13N2O11P2  (cytosol)

189. Nucleoside-diphosphate kinase (ATP:dTDP), EC 2.7.4.6
   ATP C10H12N5O13P3 + DTDP C10H13N2O11P2 <-> ADP C10H12N5O10P2 + DTTP C10H13N2O14P3  (cytosol)

190. Glucose 1 phosphate thymidylyltransferase
   DTTP C10H13N2O14P3 + D-Glucose 1-phosphate + H+ -> DTDPglucose + Diphosphate  (cytosol)

191. DTDPglucose 4,6-dehydratase, EC 4.2.1.46
   DTDPglucose -> dtdpddg + H2O  (cytosol)

192. URIDK2
   ATP C10H12N5O13P3 + DUMP -> ADP C10H12N5O10P2 + DUDP C9H11N2O11P2  (cytosol)

193. 2-C-methyl-D-erythritol 4-phosphate cytidylyltransferase, EC 2.7.7.60
   2-C-methyl-D-erythritol 4-phosphate + CTP C9H12N3O14P3 + H+ -> 4-(cytidine 5'-diphospho)-2-C-methyl-D-erythritol + Diphosphate  (cytosol)

194. 4-(cytidine 5'-diphospho)-2-C-methyl-D-erythritol kinase, EC 2.7.1.148
   4-(cytidine 5'-diphospho)-2-C-methyl-D-erythritol + ATP C10H12N5O13P3 -> 2-phospho-4-(cytidine 5'-diphospho)-2-C-methyl-D-erythritol + ADP C10H12N5O10P2 + H+  (cytosol)

195. 2-C-methyl-D-erythritol 2,4-cyclodiphosphate synthase, EC 4.6.1.12
   2-phospho-4-(cytidine 5'-diphospho)-2-C-methyl-D-erythritol -> 2-C-methyl-D-erythritol 2,4-cyclodiphosphate + CMP  (cytosol)

196. 2C-methyl-D-erythritol 2,4 cyclodiphosphate dehydratase
   2-C-methyl-D-erythritol 2,4-cyclodiphosphate + NADH -> 1-hydroxy-2-methyl-2-(E)-butenyl 4-diphosphate + H2O + NAD+  (cytosol)

197. 1-hydroxy-2-methyl-2-(E)-butenyl 4-diphosphate reductase (dmpp), EC 1.17.1.2
   1-hydroxy-2-methyl-2-(E)-butenyl 4-diphosphate + H+ + NADH -> Dimethylallyl diphosphate + H2O + NAD+  (cytosol)

198. Dimethylallyltranstransferase, EC 2.5.1.1
   Dimethylallyl diphosphate + Isopentenyl diphosphate -> Geranyl diphosphate + Diphosphate  (cytosol)

199. Geranyltranstransferase, EC 2.5.1.10
   Geranyl diphosphate + Isopentenyl diphosphate -> Farnesyl diphosphate + Diphosphate  (cytosol)

200. Farnesyltranstransferase, EC 2.5.1.29
   Farnesyl diphosphate + Isopentenyl diphosphate -> Geranylgeranyl diphosphate C20H33O7P2 + Diphosphate  (cytosol)

201. Geranylgeranyltranstransferase, EC 2.5.1.81
   Geranylgeranyl diphosphate C20H33O7P2 + Isopentenyl diphosphate -> All trans Pentaprenyl diphosphate C25H41O7P2 + Diphosphate  (cytosol)

202. Trans pentaprenyltranstransferase, EC 2.5.1.-
   Isopentenyl diphosphate + All trans Pentaprenyl diphosphate C25H41O7P2 -> All trans Hexaprenyl diphosphate C30H49O7P2 + Diphosphate  (cytosol)

203. Trans-hexaprenyltranstransferase, EC 2.5.1.-
   All trans Hexaprenyl diphosphate C30H49O7P2 + Isopentenyl diphosphate -> All-trans-Heptaprenyl diphosphate + Diphosphate  (cytosol)

204. HEPTT
   All-trans-Heptaprenyl diphosphate + Isopentenyl diphosphate -> All-trans-Octaprenyl diphosphate + Diphosphate  (cytosol)

205. Hydroxybenzoate octaprenyltransferase, EC 2.5.1.39
   4-Hydroxybenzoate + All-trans-Octaprenyl diphosphate -> 3-Octaprenyl-4-hydroxybenzoate + Diphosphate  (cytosol)

206. Octaprenyl-hydroxybenzoate decarboxylase, EC 4.1.1.98
   3-Octaprenyl-4-hydroxybenzoate + H+ -> 2-Octaprenylphenol + CO2  (cytosol)

207. OCTT
   Isopentenyl diphosphate + All-trans-Octaprenyl diphosphate -> nondp + Diphosphate  (cytosol)

208. Octaprenyl pyrophosphate synthase, EC 2.5.1.90
   Farnesyl diphosphate + 5 Isopentenyl diphosphate -> All-trans-Octaprenyl diphosphate + 5 Diphosphate  (cytosol)

209. 1-hydroxy-2-methyl-2-(E)-butenyl 4-diphosphate reductase (ipdp), EC 1.17.1.2
   1-hydroxy-2-methyl-2-(E)-butenyl 4-diphosphate + H+ + NADH -> H2O + Isopentenyl diphosphate + NAD+  (cytosol)

210. Undecaprenyl-diphosphate synthase
   All trans Decaprenyl diphosphate + Isopentenyl diphosphate -> Diphosphate + Undecaprenyl diphosphate  (cytosol)

211. Undecaprenyl-diphosphatase
   H2O + Undecaprenyl diphosphate -> H+ + Phosphate + Undecaprenyl phosphate  (cytosol)

212. Phospho-N-acetylmuramoyl-pentapeptide-transferase (meso-2,6-diaminopimelate), EC 2.7.8.13
   Undecaprenyl phosphate + UDP-N-acetylmuramoyl-L-alanyl-D-glutamyl-meso-2,6-diaminopimeloyl-D-alanyl-D-alanine -> Undecaprenyl-diphospho-N-acetylmuramoyl-L-alanyl-D-glutamyl-meso-2,6-diaminopimeloyl-D-alanyl-D-alanine + UMP  (cytosol)

213. UDP-N-acetylglucosamine-N-acetylmuramyl-(pentapeptide)pyrophosphoryl-undecaprenol N-acetylglucosamine transferase, EC 2.4.1.227
   UDP-N-acetyl-D-glucosamine + Undecaprenyl-diphospho-N-acetylmuramoyl-L-alanyl-D-glutamyl-meso-2,6-diaminopimeloyl-D-alanyl-D-alanine -> H+ + Undecaprenyl-diphospho-N-acetylmuramoyl-(N-acetylglucosamine)-L-ala-D-glu-meso-2,6-diaminopimeloyl-D-ala-D-ala + UDP C9H11N2O12P2  (cytosol)

214. GLNSP3, EC 6.3.1.2
   ATP C10H12N5O13P3 + Ammonia + Undecaprenyl-diphospho-N-acetylmuramoyl-(N-acetylglucosamine)-L-ala-D-glu-meso-2,6-diaminopimeloyl-D-ala-D-ala -> ADP C10H12N5O10P2 + Phosphate + Undecaprenyl-diphospho-N-acetylmuramoyl-(N-acetylglucosamine)-L-alanyl-D-glutaminyl-meso-2,6-diaminopimeloyl-D-alanyl-D-alanine  (cytosol)

215. UAGT3
   5 Glycine + Undecaprenyl-diphospho-N-acetylmuramoyl-(N-acetylglucosamine)-L-alanyl-D-glutaminyl-meso-2,6-diaminopimeloyl-D-alanyl-D-alanine -> 5 H2O + uaagtmdga  (cytosol)

216. PPTGS2
   uaagtmdga -> 2 H+ + pptg1 + Undecaprenyl diphosphate  (cytosol)

217. Nucleoside-diphosphate kinase (ATP:UDP), EC 2.7.4.6
   ATP C10H12N5O13P3 + UDP C9H11N2O12P2 <-> ADP C10H12N5O10P2 + UTP C9H11N2O15P3  (cytosol)

218. CTP synthase  NH3, EC 6.3.4.2
   ATP C10H12N5O13P3 + Ammonia + UTP C9H11N2O15P3 -> ADP C10H12N5O10P2 + CTP C9H12N3O14P3 + H+ + Phosphate  (cytosol)

219. NACCYT
   N-Acetylneuraminate + CTP C9H12N3O14P3 -> CMP-N-acetylneuraminate + Diphosphate  (cytosol)

220. PHCYT
   12dag3p + CTP C9H12N3O14P3 + H+ -> cdpdag + Diphosphate  (cytosol)

221. CDGPT
   cdpdag + Glycerol 3-phosphate -> CMP + H+ + pglyp  (cytosol)

222. PGPPH
   H2O + pglyp -> pgly + Phosphate  (cytosol)

223. CLPNS
   cdpdag + pgly -> cdlp + CMP + H+  (cytosol)

224. CDPDSP
   cdpdag + ser-L -> CMP + H+ + ps  (cytosol)

225. CTP synthase (glutamine), EC 6.3.4.2
   ATP C10H12N5O13P3 + gln-L + H2O + UTP C9H11N2O15P3 -> ADP C10H12N5O10P2 + CTP C9H12N3O14P3 + glu-L + 2 H+ + Phosphate  (cytosol)

226. Galactose 1 phosphate uridylyltransferase, EC 2.7.7.10, 2.7.7.64
   Alpha-D-Galactose 1-phosphate + H+ + UTP C9H11N2O15P3 <-> Diphosphate + UDPgalactose  (cytosol)

227. UDPglucose 4-epimerase, EC 5.1.3.2
   UDPglucose <-> UDPgalactose  (cytosol)

228. GALU
   D-Glucose 1-phosphate + H+ + UTP C9H11N2O15P3 <-> Diphosphate + UDPglucose  (cytosol)

229. UDPglucose 6-dehydrogenase, EC 1.1.1.22
   H2O + 2 NAD+ + UDPglucose <-> 3 H+ + 2 NADH + UDP-D-glucuronate  (cytosol)

230. Hydroxymethylpyrimidine kinase (UTP)
   4-Amino-5-hydroxymethyl-2-methylpyrimidine + UTP C9H11N2O15P3 -> 4-Amino-2-methyl-5-phosphomethylpyrimidine + H+ + UDP C9H11N2O12P2  (cytosol)

231. UDP-N-acetyl-D-glucosamine 2-epimerase (Hydrolysis), EC 3.2.1.183, 5.1.3.14, 5.1.3.7
   H2O + UDP-N-acetyl-D-glucosamine <-> N-Acetyl-D-mannosamine + H+ + UDP C9H11N2O12P2  (cytosol)

232. N-Acetylneuraminate pyruvate-lyase, EC 2.5.1.56
   N-Acetyl-D-mannosamine + H2O + Phosphoenolpyruvate -> N-Acetylneuraminate + Phosphate  (cytosol)

233. UDP-N-acetylglucosamine diphosphorylase, EC 2.7.7.23
   N-Acetyl-D-glucosamine 1-phosphate + H+ + UTP C9H11N2O15P3 -> Diphosphate + UDP-N-acetyl-D-glucosamine  (cytosol)

234. UDP-N-acetylglucosamine 2-epimerase, EC 5.1.3.14
   UDP-N-acetyl-D-glucosamine <-> UDP-N-acetyl-D-mannosamine  (cytosol)

235. UDP-N-acetylglucosamine 1-carboxyvinyltransferase, EC 2.5.1.7
   Phosphoenolpyruvate + UDP-N-acetyl-D-glucosamine -> Phosphate + UDP-N-acetyl-3-O-(1-carboxyvinyl)-D-glucosamine  (cytosol)

236. UDP-N-acetylenolpyruvoylglucosamine reductase, EC 1.3.1.98
   H+ + NADPH + UDP-N-acetyl-3-O-(1-carboxyvinyl)-D-glucosamine -> NADP+ + UDP-N-acetylmuramate  (cytosol)

237. UDP-N-acetylmuramoyl-L-alanine synthetase, EC 6.3.2.8
   ala-L + ATP C10H12N5O13P3 + UDP-N-acetylmuramate -> ADP C10H12N5O10P2 + H+ + Phosphate + UDP-N-acetylmuramoyl-L-alanine  (cytosol)

238. UDP-N-acetylmuramoyl-L-alanyl-D-glutamate synthetase, EC 6.3.2.9
   ATP C10H12N5O13P3 + glu-D + UDP-N-acetylmuramoyl-L-alanine -> ADP C10H12N5O10P2 + H+ + Phosphate + UDP-N-acetylmuramoyl-L-alanyl-D-glutamate  (cytosol)

239. UDP-N-acetylmuramoyl-L-alanyl-D-glutamyl-meso-2,6-diaminopimelate synthetase, EC 6.3.2.13
   Meso-2,6-Diaminoheptanedioate + ATP C10H12N5O13P3 + UDP-N-acetylmuramoyl-L-alanyl-D-glutamate -> ADP C10H12N5O10P2 + H+ + Phosphate + UDP-N-acetylmuramoyl-L-alanyl-D-gamma-glutamyl-meso-2,6-diaminopimelate  (cytosol)

240. UDP-N-acetylmuramoyl-L-alanyl-D-glutamyl-meso-2,6-diaminopimeloyl-D-alanyl-D-alanine synthetase, EC 6.3.2.10
   D-Alanyl-D-alanine + ATP C10H12N5O13P3 + UDP-N-acetylmuramoyl-L-alanyl-D-gamma-glutamyl-meso-2,6-diaminopimelate -> ADP C10H12N5O10P2 + H+ + Phosphate + UDP-N-acetylmuramoyl-L-alanyl-D-glutamyl-meso-2,6-diaminopimeloyl-D-alanyl-D-alanine  (cytosol)

241. URIDK1
   ATP C10H12N5O13P3 + UMP -> ADP C10H12N5O10P2 + UDP C9H11N2O12P2  (cytosol)

242. Glycine cleavage complex, EC 2.1.2.10
   S Aminomethyldihydrolipoylprotein CH6NS2X + 5,6,7,8-Tetrahydrofolate -> Dihydrolipolprotein H2S2X + 5,10-Methylenetetrahydrofolate + Ammonium  (cytosol)